One subsystem of Rhodobacter sphaeroides 265 (YiannisVasilas/Project), a genome-scale metabolic model of Cereibacter sphaeroides: 26 reactions and 76 genes.
The model file names no subsystems; reactions are grouped by the subsystem or pathway that their identifiers have in BiGG, VMH, KEGG or MetaCyc, so a group may be only a fragment of its pathway.

reaction | equation | compartment | EC | gene rule | PMID
aspartate kinase | ATP + L-Aspartate <=> ADP + 4-Phospho-L-aspartate | cytosol | 2.7.2.4 | 110_7 or 111_20 | -
aspartate-semialdehyde dehydrogenase | NADP + Orthophosphate + L-Aspartate4-semialdehyde <=> NADPH + H + 4-Phospho-L-aspartate | cytosol | 1.2.1.11 | 82_4 | -
homoserine dehydrogenase | NADP + L-Homoserine <=> NADPH + H + L-Aspartate4-semialdehyde | cytosol | 1.1.1.3 | 110_7 or 132_25 or 111_20 | -
phosphoserine phosphatase | H2O + O-Phospho-L-serine => Orthophosphate + L-Serine | cytosol | 3.1.3.3 | 107_98 or 45_31 | -
CDP-alcohol phosphatidyltransferase | L-Serine + CDP-diacylglycerol <=> CMP + H + Phosphatidylserine | cytosol | 2.7.8.8 | 73_116 | -
serine hydroxymethyltransferase | H2O + Glycine + 5,10-Methylenetetrahydrofolate <=> L-Serine + Tetrahydrofolate | cytosol | 2.1.2.1 | 129_46 or 67_42 | -
serine-pyruvate aminotransferase/aspartate aminotransferase | Glyoxylate + L-Serine <=> Glycine + Hydroxypyruvate | cytosol | 2.6.1.45 | 66_23 | -
glycine dehydrogenase | Glycine + Lipoylprotein <=> CO2 + S-Aminomethyldihydrolipoylprotein | cytosol | 1.4.4.2 | 79_16 or 110_9 or 6_20 or 66_20 | -
glycine cleavage system aminomethyltransferase T | H + Tetrahydrofolate + S-Aminomethyldihydrolipoylprotein => NH3 + 5,10-Methylenetetrahydrofolate + Dihydrolipoylprotein | cytosol | 2.1.2.10 | 79_18 or 111_35 or 130_19 | -
dihydrolipoamide dehydrogenase | NAD + Dihydrolipoylprotein <=> NADH + H + Lipoylprotein | cytosol | 1.8.1.4 | 115_2 or 114_44 or 115_89 or 73_119 or 68_35 or 130_63 or 68_21 or 66_45 or 127_35 or 111_35 or 70_14 or 42_18 or 127_100 or 105_50 or 126_52 | -
2-amino-3-ketobutyrate coenzyme A ligase | Acetyl-CoA + Glycine <=> CoA + L-2-Amino-3-oxobutanoicacid | cytosol | 2.3.1.29 | 41_13 or 65_42 or 143_5 | -
L-threonine 3-dehydrogenase | NAD + L-Threonine <=> NADH + H + L-2-Amino-3-oxobutanoicacid | cytosol | 1.1.1.103 | 106_1 or 143_6 | -
5-aminolevulinate synthase | Glycine + H + Succinyl-CoA => CoA + CO2 + 5-Aminolevulinate | cytosol | 2.3.1.37 | 41_13 or 143_5 or 65_42 | -
L-serine ammonia-lyase | L-Serine => NH3 + Pyruvate | cytosol | 4.3.1.17 | 126_34 or 132_67 or 17_4 | -
tryptophan synthase | L-Serine + Indoleglycerolphosphate <=> H2O + L-Tryptophan + D-Glyceraldehyde3-phosphate | cytosol | 4.2.1.20 | 115_75 or 126_34 or 84_1 or 83_57 or 130_41 or 127_30 | -
serine racemase | L-Serine <=> D-Serine | cytosol | 5.1.1.10 | - | -
phosphoserine aminotransferase | 2-Oxoglutarate + O-Phospho-L-serine <=> L-Glutamate + 3-Phosphonooxypyruvate | cytosol | 2.6.1.52 | 107_99 | -
D-isomer specific 2-hydroxyacid dehydrogenase, NAD binding subunit | NAD + 3-Phospho-D-glycerate <=> NADH + H + 3-Phosphonooxypyruvate | cytosol | 1.1.1.95 | 120_37 or 144_9 or 73_119 or 133_35 or 109_100 or 107_100 or 71_43 or 132_21 or 109_95 | -
betaine aldehyde dehydrogenase | H2O + NAD + Betainealdehyde <=> NADH + 2 H + Betaine | cytosol | 1.2.1.8 | 116_5 or 80_9 or 85_13 or 83_13 or 136_10 or 133_82 or 133_40 or 128_112 or 69_15 or 42_13 or 40_33 or 109_10 or 112_147 or 79_32 or 107_40 or 79_33 | -
not defined | L-Homocysteine + Betaine => L-Methionine + N,N-Dimethylglycine | cytosol | - | - | -
putative sarcosine oxidase | H2O + Oxygen + Sarcosine => H2O2 + Glycine + Formaldehyde | cytosol | 1.5.3.1 | 66_14 or 69_7 or 111_38 or 131_29 or 111_36 or 111_35 or 79_32 or 115_1 | -
(R)-1-Aminopropan-2-ol:NAD+ oxidoreductase | NAD + (R)-1-Aminopropan-2-ol <=> NADH + Aminoacetone | cytosol | 1.1.1.75 | - | -
not defined | ATP + L-Homoserine <=> ADP + H + O-Phospho-L-homoserine | cytosol | 2.7.1.39 | - | -
threonine synthase | H2O + O-Phospho-L-homoserine => Orthophosphate + L-Threonine | cytosol | 4.2.3.1 | 86_3 | -
L-threonine ammonia-lyase | L-Threonine => NH3 + 2-Oxobutanoate | cytosol | 4.3.1.19 | 126_34 or 17_4 | -
L-threonine aldolase | L-Threonine => Glycine + Acetaldehyde | cytosol | 4.1.2.5 | - | -

Subsystem: Glycine, serine and threonine metabolism